TBepi3475 (joshamilton/Hamilton_acI_2017), a genome-scale metabolic model of an organism or community that the file does not name: subsystems with one or two reactions
The model file names no subsystems; reactions are grouped by the subsystem or pathway that their identifiers have in BiGG, VMH, KEGG or MetaCyc, so a group may be only a fragment of its pathway.

Phenylalanine metabolism
1. L-Phenylalanine carboxy-lyase, EC 4.1.1.28, 4.1.1.53
   L-Phenylalanine => Phenethylamine  (cytosol)
   Genes: TBepi3475_CDS_1604
2. L-Phenylalanine:2-oxoglutarate aminotransferase, EC 2.6.1.1, 2.6.1.5, 2.6.1.57
   L-Phenylalanine <=> Phenylpyruvate  (cytosol)
   Genes: TBepi3475_CDS_1770 and unknown gene

Streptomycin biosynthesis
1. 1D-myo-Inositol 3-phosphate phosphahydrolase, EC 3.1.3.25
   Inositol 3-phosphate => L-Inositol  (cytosol)
   Genes: TBepi3475_CDS_1255
2. ATP:D-glucose 6-phosphotransferase, EC 2.7.1.1, 2.7.1.2
   D-Glucose <=> D-glucose-6-phosphate  (cytosol)
   Genes: TBepi3475_CDS_1696

Thiamine metabolism
1. 1-Deoxy-D-xylulose-5-phosphate pyruvate-lyase (carboxylating), EC 2.2.1.7
   Pyruvate + Glyceraldehyde3-phosphate => 1-deoxy-D-xylulose5-phosphate  (cytosol)
   Genes: TBepi3475_CDS_1569
2. ATP:thiamin-phosphate phosphotransferase, EC 2.7.4.16
   Thiamine phosphate <=> TPP  (cytosol)
   Genes: TBepi3475_CDS_1020

pentose phosphate pathway (oxidative branch) I
1. D-Glucose-6-phosphate:NADP+ 1-oxoreductase, EC 1.1.1.363, 1.1.1.49
   D-glucose-6-phosphate <=> 6-phospho-D-glucono-1-5-lactone  (cytosol)
   Genes: TBepi3475_CDS_1721

Methane metabolism
1. ATP:D-fructose-6-phosphate 1-phosphotransferase, EC 2.7.1.11
   D-fructose-6-phosphate <=> D-fructose-1,6-bisphosphate  (cytosol)
   Genes: TBepi3475_CDS_1832

superpathway of chorismate metabolism
1. GTP 7,8-8,9-dihydrolase, EC 3.5.4.16
   GTP => Formate + 7,8-Dihydroneopterin 3'-triphosphate  (cytosol)
   Genes: TBepi3475_CDS_1594

Inositol phosphate metabolism
1. myo-Inositol 4-phosphate phosphahydrolase, EC 3.1.3.25
   Inositol 4-phosphate => L-Inositol  (cytosol)
   Genes: TBepi3475_CDS_1255
2. myo-Inositol 1-phosphate phosphahydrolase, EC 3.1.3.25
   Inositol 1-phosphate => L-Inositol  (cytosol)
   Genes: TBepi3475_CDS_1255

beta-Alanine metabolism
1. Pantoate beta alanine ligase AMP forming, EC 6.3.2.1
   beta-Alanine + Pantoate => PAN  (cytosol)
   Genes: TBepi3475_CDS_1598

Butanoate metabolism
1. Acetoacetate:CoA ligase (AMP-forming), EC 6.2.1.16
   Acetoacetate => Acetoacetyl-CoA  (cytosol)
   Genes: TBepi3475_CDS_1698 and unknown gene

ophiobolin F biosynthesis
1. GGTT, EC 2.5.1.81
   Isopentenyldiphosphate + Geranylgeranyl diphosphate => pendp  (cytosol)
   Genes: TBepi3475_CDS_1734

Biosynthesis of siderophore group nonribosomal peptides
1. Isochorismate pyruvate-hydrolase, EC 3.3.2.1
   Isochorismate => Pyruvate + 2,3-Dihydroxy-2,3-dihydrobenzoate  (cytosol)
   Genes: TBepi3475_CDS_1037

Glutathione metabolism
1. glutathione hydralase (periplasmic), EC 2.3.2.2, 3.4.19.13
   GSH <=> L-Glutamate + Cys-Gly  (cytosol)
   Genes: TBepi3475_CDS_1330 or TBepi3475_CDS_1467
2. membrane alanyl aminopeptidase, EC 3.4.11.1, 3.4.11.2, 3.4.11.23
   Cys-Gly <=> Glycine + L-Cysteine  (cytosol)
   Genes: (TBepi3475_CDS_1586 or TBepi3475_CDS_1587) or TBepi3475_CDS_1925 or (TBepi3475_CDS_1324 or TBepi3475_CDS_1655)

Carbon fixation in photosynthetic organisms
1. D-Fructose 6-phosphate:D-glyceraldehyde-3-phosphate glycolaldehyde, EC 2.2.1.1
   D-fructose-6-phosphate + Glyceraldehyde3-phosphate <=> D-Xylulose5-phosphate + D-Erythrose4-phosphate  (cytosol)
   Genes: TBepi3475_CDS_1086

Tyrosine metabolism
1. L-Tyrosine carboxy-lyase, EC 4.1.1.25, 4.1.1.28
   L-Tyrosine => Tyramine  (cytosol)
   Genes: TBepi3475_CDS_1604

sedoheptulose bisphosphate bypass
1. ATP:Sedoheptulose 7-phosphate 1-phosphotransferase, EC 2.7.1.11
   Sedoheptulose7-phosphate <=> Sedoheptulose 1,7-bisphosphate  (cytosol)
   Genes: TBepi3475_CDS_1832

Tryptophan metabolism
1. L-Tryptophan decarboxy-lyase, EC 4.1.1.105, 4.1.1.28
   L-Tryptophan => Tryptamine  (cytosol)
   Genes: TBepi3475_CDS_1604
2. 3-Hydroxy-L-kynurenine hydrolase, EC 3.7.1.3
   3-Hydroxy-L-kynurenine => L-Alanine + 3-Hydroxyanthranilate  (cytosol)
   Genes: TBepi3475_CDS_1683

Galactose metabolism
1. ATP:D-tagatose-6-phosphate 1-phosphotransferase, EC 2.7.1.11, 2.7.1.144, 2.7.1.56
   D-Tagatose 6-phosphate <=> D-Tagatose 1,6-biphosphate  (cytosol)
   Genes: TBepi3475_CDS_1832
2. UDPglucose 4-epimerase, EC 5.1.3.2
   UDP-glucose <=> UDP-galactose  (cytosol)
   Genes: TBepi3475_CDS_1343

long-chain fatty acid activation
1. fatty-acid--CoA ligase (octadecanoate), EC 6.2.1.3
   ocdca => strcoa  (cytosol)
   Genes: TBepi3475_CDS_1698
2. fatty-acid--CoA ligase (tetradecanoate), EC 6.2.1.3
   Myristic acid => Myristoyl-CoA  (cytosol)
   Genes: TBepi3475_CDS_1698

Fatty Acid Degradation
1. (S)-3-Hydroxybutanoyl-CoA hydro-lyase, EC 4.2.1.-, 4.2.1.17, 4.2.1.55
   (S)-3-Hydroxybutyryl-CoA <=> Crotonyl-CoA  (cytosol)
   Genes: TBepi3475_CDS_1689

Glycerolipid metabolism
1. ATP:glycerol 3-phosphotransferase, EC 2.7.1.30
   Glycerol <=> Glycerol-3-phosphate  (cytosol)
   Genes: TBepi3475_CDS_995
2. D-Glyceraldehyde:NAD+ oxidoreductase, EC 1.2.1.3
   D-Glyceraldehyde => Glycerate  (cytosol)
   Genes: TBepi3475_CDS_1053

Cyanoamino acid metabolism
1. (5-Glutamyl)-peptide:amino-acid 5-glutamyltransferase, EC 2.3.2.2
   L-Glutamate + L-3-Cyanoalanine <=> gamma-Glutamyl-beta-cyanoalanine  (cytosol)
   Genes: TBepi3475_CDS_1330 or TBepi3475_CDS_1467

superpathway of histidine, purine, and pyrimidine biosynthesis
1. dihydoorotic acid dehydrogenase (quinone8), EC 1.3.3.1, 1.3.5.2
   S-Dihydroorotate => Orotate  (cytosol)
   Genes: unknown gene and TBepi3475_CDS_1374

enterobacterial common antigen biosynthesis
1. UDP-N-acetylglucosamine:undecaprenylphosphate N-acetylglucosamine -1-phosphate transferase, EC 2.7.8.33
   UDP-N-acetylglucosamine + Undecaprenylphosphate <=> UMP + Undecaprenyl diphospho N-acetyl-glucosamine  (cytosol)
   Genes: TBepi3475_CDS_1890 or TBepi3475_CDS_1894 or TBepi3475_CDS_967

Fructose and mannose metabolism
1. D-Mannose 6-phosphate 1,6-phosphomutase, EC 5.4.2.8
   D-mannose-6-phosphate <=> D-Mannose1-phosphate  (cytosol)
   Genes: TBepi3475_CDS_1465 or TBepi3475_CDS_1266

D-Alanine metabolism
1. D-AlanineD-Alanine ligase (ADP-forming), EC 6.3.2.4
   2 D-Alanine => Ala-Ala  (cytosol)
   Genes: TBepi3475_CDS_1018